One subsystem of 1655.52 (emmamglass/PATHGENN), a genome-scale metabolic model of Actinomyces naeslundii: 6 reactions and 7 genes.
The model file names no subsystems; reactions are grouped by the subsystem or pathway that their identifiers have in BiGG, VMH, KEGG or MetaCyc, so a group may be only a fragment of its pathway.
The model names genes by KEGG entries, such as aos:AXE84_10480. These are probably homologs, not this organism's own genes.

reaction | equation | compartment | EC | gene rule | PMID
1-Deoxy-D-Xylulose-5-Phosphate Synthase | Pyruvate + H+ + Glyceraldehyde3-phosphate → 1-deoxy-D-xylulose5-phosphate + CO2 | cytosol | 2.2.1.7 | aos:AXE84_10480 or ane:AN27039_2512 | -
Rxnqt-4191.D | Thiamine phosphate + H2O → Thiamin + Phosphate + H+ | cytosol | 3.1.3.-, 3.1.3.100, 3.1.3.2 | psuu:Psuf_007680 or ane:AN27039_1919 | -
Thiamine Pyrophosphokinase | ATP + Thiamin ⇌ AMP + TPP + H+ | cytosol | 2.7.6.2 | dea:FPZ08_11550 | -
Thiamin Diphosphate Phosphohydrolase | H2O + TPP ⇌ Phosphate + H+ + Thiamine phosphate | cytosol | 3.6.1.15 | psuu:Psuf_007680 or ane:AN27039_1919 | -
ATP:thiamine phosphotransferase | ADP + Thiamine phosphate → ATP + Thiamin | cytosol | 2.7.1.89 | cfd:CFNIH1_15620 | -
ATP:thiamin-phosphate phosphotransferase | ATP + Thiamine phosphate → ADP + TPP | cytosol | 2.7.4.16 | ane:AN27039_3060 | -

Subsystem: Thiamine metabolism